Amino sugar and nucleotide sugar metabolism - Burkholderia sp. CCGE1001
KEGG pathway bug00520
Organism: Burkholderia sp. CCGE1001 (Prokaryotes > Bacteria > Betaproteobacteria > Burkholderia)
The steps and any description are KEGG's general ones. This genome's genes are matched to them by orthology.
Class: Metabolism > Glycan biosynthesis and metabolism

UDP-MurNAc biosynthesis, Fru-6P => UDP-MurNAc (module M00995, complete in this genome)
Step 1: D-Fructose 6-phosphate => D-Glucosamine 6-phosphate. L-Glutamine + D-Fructose 6-phosphate <=> L-Glutamate + D-Glucosamine 6-phosphate (R00768, EC 2.6.1.16). Catalysed by glutamine---fructose-6-phosphate transaminase (isomerizing): BC1001_0284, BC1001_3330, BC1001_3776.
Step 2: D-Glucosamine 6-phosphate <=> alpha-D-Glucosamine 1-phosphate. alpha-D-Glucosamine 1-phosphate <=> D-Glucosamine 6-phosphate (R02060, EC 5.4.2.10). Catalysed by phosphoglucosamine mutase: BC1001_2499.
Step 3: alpha-D-Glucosamine 1-phosphate => N-Acetyl-alpha-D-glucosamine 1-phosphate. Acetyl-CoA + alpha-D-Glucosamine 1-phosphate <=> CoA + N-Acetyl-alpha-D-glucosamine 1-phosphate (R05332, EC 2.3.1.157). Catalysed by bifunctional UDP-N-acetylglucosamine pyrophosphorylase / glucosamine-1-phosphate N-acetyltransferase: BC1001_3331.
Step 4: N-Acetyl-alpha-D-glucosamine 1-phosphate => UDP-N-acetyl-alpha-D-glucosamine. UTP + N-Acetyl-alpha-D-glucosamine 1-phosphate <=> Diphosphate + UDP-N-acetyl-alpha-D-glucosamine (R00416, EC 2.7.7.23). Catalysed by bifunctional UDP-N-acetylglucosamine pyrophosphorylase / glucosamine-1-phosphate N-acetyltransferase: BC1001_3331.
Step 5: UDP-N-acetyl-alpha-D-glucosamine => UDP-N-acetyl-3-(1-carboxyvinyl)-D-glucosamine. Phosphoenolpyruvate + UDP-N-acetyl-alpha-D-glucosamine <=> UDP-N-acetyl-3-(1-carboxyvinyl)-D-glucosamine + Orthophosphate (R00660, EC 2.5.1.7). Catalysed by UDP-N-acetylglucosamine 1-carboxyvinyltransferase: BC1001_3201.
Step 6: UDP-N-acetyl-3-(1-carboxyvinyl)-D-glucosamine => UDP-N-acetylmuramate. UDP-N-acetylmuramate + NAD+ <=> UDP-N-acetyl-3-(1-carboxyvinyl)-D-glucosamine + NADH + H+ (R03191, EC 1.3.1.98). Catalysed by UDP-N-acetylmuramate dehydrogenase: BC1001_2856. Alternatively: UDP-N-acetylmuramate + NADP+ <=> UDP-N-acetyl-3-(1-carboxyvinyl)-D-glucosamine + NADPH + H+ (R03192, EC 1.3.1.98). Catalysed by UDP-N-acetylmuramate dehydrogenase: BC1001_2856.

UDP-Glc biosynthesis, Glc => UDP-Glc (module M00549, complete in this genome)
Step 1: alpha-D-Glucose => alpha-D-Glucose 6-phosphate. ATP + alpha-D-Glucose <=> ADP + alpha-D-Glucose 6-phosphate (R01786, EC 2.7.1.2). Catalysed by glucokinase: BC1001_0783. Alternatively: Polyphosphate + alpha-D-Glucose <=> Polyphosphate + alpha-D-Glucose 6-phosphate (R02189, EC 2.7.1.63). Catalysed by polyphosphate glucokinase: BC1001_4707.
Step 2: alpha-D-Glucose 6-phosphate <=> D-Glucose 1-phosphate. D-Glucose 1-phosphate <=> alpha-D-Glucose 6-phosphate (R00959, EC 5.4.2.2). Catalysed by phosphomannomutase / phosphoglucomutase: BC1001_0692.
Step 3: D-Glucose 1-phosphate <=> UDP-glucose. UTP + D-Glucose 1-phosphate <=> Diphosphate + UDP-glucose (R00289, EC 2.7.7.9). Catalysed by UTP--glucose-1-phosphate uridylyltransferase: BC1001_1641, BC1001_2447, BC1001_4624.

UDP-MurNAc biosynthesis, anhMurNAc => UDP-MurNAc (module M00996, complete in this genome)
Step 1: 1,6-Anhydro-N-acetyl-beta-muramate => N-Acetylmuramic acid 6-phosphate. ATP + 1,6-Anhydro-N-acetyl-beta-muramate + H2O <=> ADP + N-Acetylmuramic acid 6-phosphate (R12755, EC 2.7.1.170). Catalysed by anhydro-N-acetylmuramic acid kinase: BC1001_2995.
Step 2: N-Acetylmuramic acid 6-phosphate => N-Acetylmuramate. N-Acetylmuramic acid 6-phosphate + H2O <=> N-Acetylmuramate + Orthophosphate (R11785, EC 3.1.3.105). Catalysed by N-acetyl-D-muramate 6-phosphate phosphatase: BC1001_2642.
Step 3: N-Acetylmuramate => N-Acetylmuramic acid alpha-1-phosphate. N-Acetylmuramate + ATP <=> N-Acetylmuramic acid alpha-1-phosphate + ADP (R11024, EC 2.7.1.221). Catalysed by N-acetylmuramate 1-kinase: BC1001_0386.
Step 4: N-Acetylmuramic acid alpha-1-phosphate => UDP-N-acetylmuramate. N-Acetylmuramic acid alpha-1-phosphate + UTP <=> UDP-N-acetylmuramate + Diphosphate (R11025, EC 2.7.7.99). Catalysed by N-acetyl-alpha-D-muramate 1-phosphate uridylyltransferase: BC1001_0385.

GDP-Man biosynthesis, Fru-6P => GDP-Man (module M01000, complete in this genome)
Step 1: D-Fructose 6-phosphate <=> D-Mannose 6-phosphate. D-Mannose 6-phosphate <=> D-Fructose 6-phosphate (R00772, EC 5.3.1.8). Catalysed by mannose-1-phosphate guanylyltransferase / mannose-6-phosphate isomerase: BC1001_0519, BC1001_0657, BC1001_1660, BC1001_5448.
Step 2: D-Mannose 6-phosphate <=> D-Mannose 1-phosphate (R01818, EC 5.4.2.8). Catalysed by phosphomannomutase / phosphoglucomutase: BC1001_0692.
Step 3: D-Mannose 1-phosphate <=> GDP-mannose. GTP + D-Mannose 1-phosphate <=> Diphosphate + GDP-mannose (R00885, EC 2.7.7.13). Catalysed by mannose-1-phosphate guanylyltransferase / mannose-6-phosphate isomerase: BC1001_0519, BC1001_0657, BC1001_1660, BC1001_5448.

UDP-Xyl/L-Ara biosynthesis, UDP-Glc => UDP-Xyl => UDP-L-Ala (module M00997, partly present)
Step 1: UDP-glucose => UDP-glucuronate. UDP-glucose + H2O + 2 NAD+ <=> UDP-glucuronate + 2 NADH + 2 H+ (R00286, EC 1.1.1.22). Catalysed by UDPglucose 6-dehydrogenase: BC1001_1658, BC1001_2627.
Step 2: UDP-glucuronate => UDP-D-xylose. UDP-glucuronate <=> UDP-D-xylose + CO2 (R01384, EC 4.1.1.35). Catalysed by UDP-glucuronate decarboxylase: BC1001_5355.
Step 3: UDP-D-xylose <=> UDP-L-arabinose. Reaction R01473. No gene is listed for this step.

Further reactions
* UDP-glucose <=> UDP-alpha-D-galactose (R00291, EC 5.1.3.2). Catalysed by UDP-glucose 4-epimerase: BC1001_0688.
* UDP-N-acetyl-alpha-D-glucosamine <=> UDP-N-acetyl-D-mannosamine (R00420, EC 5.1.3.14). Catalysed by UDP-N-acetylglucosamine 2-epimerase (non-hydrolysing): BC1001_0662, BC1001_1240.
* N-Acetyl-D-glucosamine 6-phosphate => D-Glucosamine 6-phosphate. N-Acetyl-D-glucosamine 6-phosphate + H2O <=> D-Glucosamine 6-phosphate + Acetate (R02059, EC 3.5.1.25). Catalysed by N-acetylglucosamine-6-phosphate deacetylase: BC1001_0283.
* N-Acetyl-D-glucosamine => N-Acetyl-D-glucosamine 6-phosphate. Protein N(pi)-phospho-L-histidine + N-Acetyl-D-glucosamine <=> Protein histidine + N-Acetyl-D-glucosamine 6-phosphate (R05199, EC 2.7.1.193). Catalysed by N-acetylglucosamine PTS system EIICBA or EIICB component: BC1001_0286.
* N-Acetyl-D-glucosamine => N-Acetyl-alpha-D-glucosamine 1-phosphate. N-Acetyl-D-glucosamine + ATP <=> N-Acetyl-alpha-D-glucosamine 1-phosphate + ADP (R08968, EC 2.7.1.162, 2.7.1.-). Catalysed by N-acetylmuramate 1-kinase: BC1001_0386.
* D-Glucosamine => D-Glucosamine 6-phosphate. ATP + D-Glucosamine <=> ADP + D-Glucosamine 6-phosphate (R01961, EC 2.7.1.8). Catalysed by glucosamine kinase: BC1001_3426.
* Chitobiose => N-Acetyl-D-glucosamine. Chitobiose + H2O <=> 2 N-Acetyl-D-glucosamine (R00022, EC 3.2.1.52). Catalysed by beta-N-acetylhexosaminidase: BC1001_2531.
* alpha-D-Glucose 6-phosphate <=> beta-D-Fructose 6-phosphate (R02740, EC 5.3.1.9). Catalysed by glucose-6-phosphate isomerase: BC1001_1697.
* alpha-D-Glucose 6-phosphate <=> D-Fructose 6-phosphate (R13199, EC 5.3.1.9). Catalysed by glucose-6-phosphate isomerase: BC1001_1697.
* D-Glucose 1-phosphate <=> ADP-glucose. ATP + D-Glucose 1-phosphate <=> Diphosphate + ADP-glucose (R00948, EC 2.7.7.27). Catalysed by glucose-1-phosphate adenylyltransferase: BC1001_1270.
* D-Glucose 1-phosphate => dTDP-glucose. dTTP + D-Glucose 1-phosphate <=> Diphosphate + dTDP-glucose (R02328, EC 2.7.7.24). Catalysed by glucose-1-phosphate thymidylyltransferase: BC1001_0654.
* D-Mannose => D-Mannose 6-phosphate. Protein N(pi)-phospho-L-histidine + D-Mannose <=> Protein histidine + D-Mannose 6-phosphate (R02630, EC 2.7.1.191). Catalysed by mannose PTS system EIIA component: BC1001_0252.
* D-Fructose => D-Fructose 6-phosphate. ATP + D-Fructose <=> ADP + D-Fructose 6-phosphate (R00760, EC 2.7.1.4). Catalysed by fructokinase: BC1001_0147.

Modules complete in this genome
* UDP-Glc biosynthesis, Glc => UDP-Glc (M00549)
* UDP-GlcNAc biosynthesis, prokaryotes, Fru-6P => UDP-GlcNAc (M00909)
* UDP-MurNAc biosynthesis, Fru-6P => UDP-MurNAc (M00995)
* UDP-MurNAc biosynthesis, anhMurNAc => UDP-MurNAc (M00996)
* GDP-Man biosynthesis, Fru-6P => GDP-Man (M01000)
